Organism: Saccharomyces cerevisiae
Category: Metabolite Pathway / Metabolic

Description:
The biosynthesis of cardiolipin (CL) begins in the endoplasmic reticulum. Glycerone phosphate interacts with an NADPH resulting in the release of NADP and glycerol 3-phosphate. Glycerol 3-phosphate reacts with glycerol-3-phosphate O-acyltransferase resulting in the release of 1-acyl-sn-glycerol 3-phosphate (lysophosphatidic acid or LysoPA). The resulting compound reacts with an acyl-CoA via lysophosphatidate acyltransferase, resulting in the release of a phosphatidic acid (PA or 1,2-diacyl-sn-glycerol 3-phosphate). Phosphatidic acid is transported to the mitochondrial outer membrane. Once in, it gets transported into the mitochondrial inner membrane. The phosphatidic acid reacts with cytidine triphosphate through a phosphatidate cytidyltransferase resulting in the release of a CDP-diacylglycerol (CDP-DG). The resulting compound reacts with a glycerol 3-phosphate through a CDP-diacylglycerol-glycerol-3-phosphate 3-phosphatidyltransferase resulting in the release of cytidine monophosphate and phosphatidylglycerophosphate (PGP). PGP reacts with phosphatidylglycerophosphatase GEP4 resulting in the release of phosphatidylglycerol (PG). PG reacts with a CDP-DG through a cardiolipin synthase resulting in the release of CL and cytidine monophosphate. Cardiolipin remodelling begins with the removal of an acyl chain to form 1-monolysocardiolipin (1-MLCL) via the lipase Cld1p. This is followed by the enzyme Taz1p transferring an acyl chain from a phospholipid (e.g. phosphatidylcholine) to reform cardiolipin.

Proteins:
Glycerol-3-phosphate O-acyltransferase 2 (GPT2, P36148); Glycerol-3-phosphate O-acyltransferase 1 (SCT1, P32784); acyl-CoA:lyso-phospholipid acyltransferase (ALE1, Q08548); Probable 1-acyl-sn-glycerol-3-phosphate acyltransferase (SLC1, P33333); Lipase 4 (TGL4, P36165); Lysophosphatidic acid:oleoyl-CoA acyltransferase 1 (LOA1, Q06508); Lipase 5 (TGL5, Q12043); CDP-diacylglycerol--glycerol-3-phosphate 3-phosphatidyltransferase (PGS1, P25578); Phosphatidate cytidylyltransferase, mitochondrial (TAM41, P53230); Phosphatidylglycerophosphatase GEP4, mitochondrial (GEP4, P38812); Protein UPS1, mitochondrial (UPS1, Q05776); Mitochondrial distribution and morphology protein 34 (MDM34, P53083); Phosphatidate cytidylyltransferase (CDS1, P38221); Mitochondrial distribution and morphology protein 35 (MDM35, O60200); Maintenance of mitochondrial morphology protein 1 (MMM1, P41800); Mitochondrial distribution and morphology protein 10 (MDM10, P18409); Mitochondrial distribution and morphology protein 12 (MDM12, Q92328); Cardiolipin synthase (CMP-forming) (CRD1, Q07560); lipase Cldp1 (CENPK1137D_3078, N1P9W4); transacylase Taz1p (CENPK1137D_1833, N1NWI7)

Metabolites:
(2E)-Hexadecenoyl-CoA; 1-MLCL(0:0/16:0/16:0/16:0); 1-palmitoylglycerol 3-phosphate; 2-MLCL(16:0/16:0/16:0/0:0); CDP-DG(14:1(9Z)/16:1(11Z)); CDP-DG(16:1(11Z)/18:0); CL(14:1(9Z)/16:1(11Z)/16:1(11Z)/18:0); Coenzyme A; Cytidine monophosphate; Cytidine triphosphate; Glycerol 3-phosphate; Glycerone phosphate; Hydrogen Ion; NADP; NADPH; PA(14:1(9Z)/16:1(11Z)); PG(14:1(9Z)/16:1(11Z)); PGP(14:1(9Z)/16:1(11Z)); Palmityl-CoA; Phosphate; Pyrophosphate; Water

Steps:
1. Hydrogen Ion + Glycerone phosphate + NADPH => NADP + Glycerol 3-phosphate
2. (2E)-Hexadecenoyl-CoA + Glycerol 3-phosphate => Coenzyme A + 1-palmitoylglycerol 3-phosphate; enzyme: Glycerol-3-phosphate O-acyltransferase (GPT2, SCT1)
3. Palmityl-CoA + 1-palmitoylglycerol 3-phosphate => Coenzyme A + PA(14:1(9Z)/16:1(11Z)); enzyme: oleoyl-CoA: lysophosphatidate acyltransferase (LOA1, ALE1, TGL4, SLC1, TGL5)
4. Transport: PA(14:1(9Z)/16:1(11Z)) [Mitochondrial Outer Membrane] => PA(14:1(9Z)/16:1(11Z)) [Inner Membrane]; transporter: Ups1/Mdm35p heterodimer (UPS1, MDM35)
5. Transport: PA(14:1(9Z)/16:1(11Z)) [Endoplasmic Reticulum] => PA(14:1(9Z)/16:1(11Z)) [Mitochondrial Outer Membrane]; transporter: ERMES COMPLEX (MMM1, MDM12, MDM10, MDM34)
6. Cytidine triphosphate + Hydrogen Ion + PA(14:1(9Z)/16:1(11Z)) => Pyrophosphate + CDP-DG(14:1(9Z)/16:1(11Z)); enzyme: Phosphatidate cytidylyltransferase (CDS1, TAM41); EC 2.7.7.41
7. CDP-DG(14:1(9Z)/16:1(11Z)) + Glycerol 3-phosphate => Cytidine monophosphate + Hydrogen Ion + PGP(14:1(9Z)/16:1(11Z)); enzyme: CDP-diacylglycerol--glycerol-3-phosphate 3-phosphatidyltransferase (PGS1); EC 2.7.8.5
8. Water + PGP(14:1(9Z)/16:1(11Z)) => PG(14:1(9Z)/16:1(11Z)) + Phosphate; enzyme: Phosphatidylglycerophosphatase GEP4, mitochondrial (GEP4); EC 3.1.3.27
9. PG(14:1(9Z)/16:1(11Z)) + CDP-DG(16:1(11Z)/18:0) => Cytidine monophosphate + Hydrogen Ion + CL(14:1(9Z)/16:1(11Z)/16:1(11Z)/18:0); enzyme: Cardiolipin synthase (CMP-forming) (CRD1); EC 2.7.8.41
10. CL(14:1(9Z)/16:1(11Z)/16:1(11Z)/18:0) => CL(14:1(9Z)/16:1(11Z)/16:1(11Z)/18:0) (the change is not specified)
11. CL(14:1(9Z)/16:1(11Z)/16:1(11Z)/18:0) => 1-MLCL(0:0/16:0/16:0/16:0); enzyme: lipase Cldp1 (CENPK1137D_3078)
12. 1-MLCL(0:0/16:0/16:0/16:0) => 2-MLCL(16:0/16:0/16:0/0:0)
13. 2-MLCL(16:0/16:0/16:0/0:0) => 2-MLCL(16:0/16:0/16:0/0:0) (the change is not specified)
14. 2-MLCL(16:0/16:0/16:0/0:0) => CL(14:1(9Z)/16:1(11Z)/16:1(11Z)/18:0); enzyme: transacylase Taz1p (CENPK1137D_1833)

References:
PMID 8196651, PMID 7961476, PMID 15210723, PMID 7476212, PMID 8789261, PMID 9169874, PMID 11544256, PMID 8196765, PMID 24374639, PMID 7608137, PMID 1332308, PMID 8972579, PMID 8203164

Pathway: Cardiolipin Biosynthesis CL(14:1(9Z)/16:1(11Z)/16:1(11Z)/18:0) (SMP0010239, PW011097)